chlorpyrifos degradation in Isoalcanivorax pacificus
Subsystem of Alcanivorax-pacificus (paromita98/RECONSTRUCTION-OF-GENOME-SCALE-METABOLIC-MODEL), a genome-scale metabolic model of Isoalcanivorax pacificus. It holds 3 reactions.

1. rxn03721, EC 3.1.8.1
   H2O + DNTP <-> H+ + PNP + DETP  (cytosol)
   KEGG R05421; MetaNetX MNXR109569

2. rxn03837, EC 3.1.8.1
   H2O + Paraoxon <-> H+ + PNP + Diethylphosphoric acid  (cytosol)
   KEGG R05548; MetaNetX MNXR109675

3. rxn11584, EC 3.1.8.1
   H2O + Aryl dialkyl phosphate <-> H+ + Phenol + Dialkyl phosphate  (cytosol)
   KEGG R03979; MetaNetX MNXR108565